One subsystem of BPE_RA7 (Devlin-Moyer/macaw), a genome-scale metabolic model of an organism or community that the file does not name: 4 reactions and 5 genes.

reaction | equation | compartment | EC | gene rule | PMID
FAD synthetase;FMN adenylyltransferase | ATP + FMN + H+ → FAD + diphosphate | system | 2.7.7.2 | BP1754 | -
3,4 dihydroxy-2-butanone-4-phosphate synthase;3,4-dihydroxy-2-butanone-4-phosphate synthase;3,4-dihydroxy-2-butanone 4-phosphate synthase | D-ribulose 5-phosphate → 1-deoxy-L-glycero-tetrulose 4-phosphate + formate + H+ | system | 4.1.99.12 | BP0471 or BP3484 | -
6,7-dimethyl-8-ribityllumazine synthase | 5-amino-6-(D-ribitylamino)uracil + 1-deoxy-L-glycero-tetrulose 4-phosphate → 6,7-dimethyl-8-(1-D-ribityl)lumazine + H+ + phosphate + 2 H2O | system | 2.5.1.78 | BP3485 | -
riboflavine synthetase;riboflavin synthase;riboflaving synthase | 2 6,7-dimethyl-8-(1-D-ribityl)lumazine + H+ → 5-amino-6-(D-ribitylamino)uracil + riboflavin | system | 2.5.1.9 | BP2874 | -

Subsystem: flavin biosynthesis II (archaea)